Transport reactions in Homo sapiens (part 21 of 21)
Subsystem of blankName (saracardoso/Metabolic_Models), a genome-scale metabolic model of Homo sapiens. It holds 4034 reactions and 586 genes.

3901. Transport of 1-Oleoylglycerophosphocholine (Delta 9), Vescicular (MAR11676), EC 3.6.3.44, 3.6.3.1
   1-Oleoylglycerophosphocholine (Delta 9) [extracellular] => 1-Oleoylglycerophosphocholine (Delta 9) [cytosol]
   Evidence: PMID 10856719 Closed in the default model.

3902. Transport of 1-Palmitoleoylglycerophosphocholine (Delta 9) (MAR11611), EC 3.6.3.44, 3.6.3.1
   ATP [cytosol] + H2O [cytosol] + 1-Palmitoleoylglycerophosphocholine (Delta 9) [cytosol] => ADP [cytosol] + H+ [cytosol] + Pi [cytosol] + 1-Palmitoleoylglycerophosphocholine (Delta 9) [extracellular]
   Genes: ABCB4 or ATP8B1 or ATP8B2 or ABCA1 or ATP10A
   Evidence: PMID 9070263, 11355874, 25947375 Closed in the default model.

3903. Transport of 1-Palmitoleoylglycerophosphocholine (Delta 9), Vescicular (MAR11678), EC 3.6.3.44, 3.6.3.1
   1-Palmitoleoylglycerophosphocholine (Delta 9) [extracellular] => 1-Palmitoleoylglycerophosphocholine (Delta 9) [cytosol]
   Evidence: PMID 10856719 Closed in the default model.

3904. Transport of 1-Stearoylglycerophosphocholine (MAR11612), EC 3.6.3.44, 3.6.3.1
   ATP [cytosol] + H2O [cytosol] + 1-Stearoylglycerophosphocholine [cytosol] => ADP [cytosol] + H+ [cytosol] + Pi [cytosol] + 1-Stearoylglycerophosphocholine [extracellular]
   Genes: ABCB4 or ATP8B1 or ATP8B2 or ABCA1 or ATP10A
   Evidence: PMID 9070263, 11355874, 25947375 Closed in the default model.

3905. Transport of 1-Stearoylglycerophosphocholine, Vescicular (MAR11679), EC 3.6.3.44, 3.6.3.1
   1-Stearoylglycerophosphocholine [extracellular] => 1-Stearoylglycerophosphocholine [cytosol]
   Evidence: PMID 10856719 Closed in the default model.

3906. Transport of 1-Didecanoylglycerophosphoethanolamine (C12:0 Pe) (MAR11613), EC 3.6.3.1
   ATP [cytosol] + H2O [cytosol] + 1-Didecanoylglycerophosphoethanolamine (C12:0 Pe) [cytosol] => ADP [cytosol] + H+ [cytosol] + Pi [cytosol] + 1-Didecanoylglycerophosphoethanolamine (C12:0 Pe) [extracellular]
   Genes: ATP11A or ATP11C
   Evidence: PMID 25947375 Closed in the default model.

3907. Transport of 1-Didecanoylglycerophosphoethanolamine (C12:0 Pe), Vescicular (MAR11680), EC 3.6.3.44, 3.6.3.1
   1-Didecanoylglycerophosphoethanolamine (C12:0 Pe) [extracellular] => 1-Didecanoylglycerophosphoethanolamine (C12:0 Pe) [cytosol]
   Evidence: PMID 10856719 Closed in the default model.

3908. Transport of 1-Tridecanoylglycerophosphoethanolamine (C13:0 Pe) (MAR11614), EC 3.6.3.1
   ATP [cytosol] + H2O [cytosol] + 1-Tridecanoylglycerophosphoethanolamine (C13:0 Pe) [cytosol] => ADP [cytosol] + H+ [cytosol] + Pi [cytosol] + 1-Tridecanoylglycerophosphoethanolamine (C13:0 Pe) [extracellular]
   Genes: ATP11A or ATP11C
   Evidence: PMID 25947375 Closed in the default model.

3909. Transport of 1-Tridecanoylglycerophosphoethanolamine (C13:0 Pe), Vescicular (MAR11681), EC 3.6.3.44, 3.6.3.1
   1-Tridecanoylglycerophosphoethanolamine (C13:0 Pe) [extracellular] => 1-Tridecanoylglycerophosphoethanolamine (C13:0 Pe) [cytosol]
   Evidence: PMID 10856719 Closed in the default model.

3910. Transport of 1-Myristoylglycerophosphoethanolamine (C14:0 Pe) (MAR11615), EC 3.6.3.1
   ATP [cytosol] + H2O [cytosol] + 1-Myristoylglycerophosphoethanolamine (C14:0 Pe) [cytosol] => ADP [cytosol] + H+ [cytosol] + Pi [cytosol] + 1-Myristoylglycerophosphoethanolamine (C14:0 Pe) [extracellular]
   Genes: ATP11A or ATP11C
   Evidence: PMID 25947375 Closed in the default model.

3911. Transport of 1-Myristoylglycerophosphoethanolamine (C14:0 Pe), Vescicular (MAR11682), EC 3.6.3.44, 3.6.3.1
   1-Myristoylglycerophosphoethanolamine (C14:0 Pe) [extracellular] => 1-Myristoylglycerophosphoethanolamine (C14:0 Pe) [cytosol]
   Evidence: PMID 10856719 Closed in the default model.

3912. Transport of 1-Pentadecanoylglycerophosphoethanolamine (C15:0 Pe) (MAR11616), EC 3.6.3.1
   ATP [cytosol] + H2O [cytosol] + 1-Pentadecanoylglycerophosphoethanolamine (C15:0 Pe) [cytosol] => ADP [cytosol] + H+ [cytosol] + Pi [cytosol] + 1-Pentadecanoylglycerophosphoethanolamine (C15:0 Pe) [extracellular]
   Genes: ATP11A or ATP11C
   Evidence: PMID 25947375 Closed in the default model.

3913. Transport of 1-Pentadecanoylglycerophosphoethanolamine (C15:0 Pe), Vescicular (MAR11683), EC 3.6.3.44, 3.6.3.1
   1-Pentadecanoylglycerophosphoethanolamine (C15:0 Pe) [extracellular] => 1-Pentadecanoylglycerophosphoethanolamine (C15:0 Pe) [cytosol]
   Evidence: PMID 10856719 Closed in the default model.

3914. Transport of 1-Hexadecenoylglycerophosphoethanolamine (C16:1 Pe, Delta 9) (MAR11617), EC 3.6.3.1
   ATP [cytosol] + H2O [cytosol] + 1-Hexadecenoylglycerophosphoethanolamine (C16:1 Pe, Delta 9) [cytosol] => ADP [cytosol] + H+ [cytosol] + Pi [cytosol] + 1-Hexadecenoylglycerophosphoethanolamine (C16:1 Pe, Delta 9) [extracellular]
   Genes: ATP11A or ATP11C
   Evidence: PMID 25947375 Closed in the default model.

3915. Transport of 1-Hexadecenoylglycerophosphoethanolamine (C16:1 Pe, Delta 9), Vescicular (MAR11684), EC 3.6.3.44, 3.6.3.1
   1-Hexadecenoylglycerophosphoethanolamine (C16:1 Pe, Delta 9) [extracellular] => 1-Hexadecenoylglycerophosphoethanolamine (C16:1 Pe, Delta 9) [cytosol]
   Evidence: PMID 10856719 Closed in the default model.

3916. Transport of 1-Heptadecanoylglycerophosphoethanolamine (C17:0 Pe) (MAR11618), EC 3.6.3.1
   ATP [cytosol] + H2O [cytosol] + 1-Heptadecanoylglycerophosphoethanolamine (C17:0 Pe) [cytosol] => ADP [cytosol] + H+ [cytosol] + Pi [cytosol] + 1-Heptadecanoylglycerophosphoethanolamine (C17:0 Pe) [extracellular]
   Genes: ATP11A or ATP11C
   Evidence: PMID 25947375 Closed in the default model.

3917. Transport of 1-Heptadecanoylglycerophosphoethanolamine (C17:0 Pe), Vescicular (MAR11685), EC 3.6.3.44, 3.6.3.1
   1-Heptadecanoylglycerophosphoethanolamine (C17:0 Pe) [extracellular] => 1-Heptadecanoylglycerophosphoethanolamine (C17:0 Pe) [cytosol]
   Evidence: PMID 10856719 Closed in the default model.

3918. 1-Eicosatrienoylglycerophosphoethanolamine (Delta 11, 14, 17), Lpe (20:3) (MAR11619), EC 3.6.3.1
   ATP [cytosol] + H2O [cytosol] + 1-Eicosatrienoylglycerophosphoethanolamine (Delta 11, 14, 17), Lpe (20:3) [cytosol] => ADP [cytosol] + H+ [cytosol] + Pi [cytosol] + 1-Eicosatrienoylglycerophosphoethanolamine (Delta 11, 14, 17), Lpe (20:3) [extracellular]
   Genes: ATP11A or ATP11C
   Evidence: PMID 25947375 Closed in the default model.

3919. 1-Eicosatrienoylglycerophosphoethanolamine (Delta 11, 14, 17), Lpe (20:3), Vescicular (MAR11686), EC 3.6.3.44, 3.6.3.1
   1-Eicosatrienoylglycerophosphoethanolamine (Delta 11, 14, 17), Lpe (20:3) [extracellular] => 1-Eicosatrienoylglycerophosphoethanolamine (Delta 11, 14, 17), Lpe (20:3) [cytosol]
   Evidence: PMID 10856719 Closed in the default model.

3920. Transport of 1-Docosahexenoylglyceroethanolamine (Delta 4, 7, 10, 13, 16, 19), Lpe (22:6) (MAR11620), EC 3.6.3.1
   ATP [cytosol] + H2O [cytosol] + 1-Docosahexenoylglyceroethanolamine (Delta 4, 7, 10, 13, 16, 19), Lpe (22:6) [cytosol] => ADP [cytosol] + H+ [cytosol] + Pi [cytosol] + 1-Docosahexenoylglyceroethanolamine (Delta 4, 7, 10, 13, 16, 19), Lpe (22:6) [extracellular]
   Genes: ATP11A or ATP11C
   Evidence: PMID 25947375 Closed in the default model.

3921. Transport of 1-Docosahexenoylglyceroethanolamine (Delta 4, 7, 10, 13, 16, 19), Lpe (22:6), Vescicular (MAR11687), EC 3.6.3.44, 3.6.3.1
   1-Docosahexenoylglyceroethanolamine (Delta 4, 7, 10, 13, 16, 19), Lpe (22:6) [extracellular] => 1-Docosahexenoylglyceroethanolamine (Delta 4, 7, 10, 13, 16, 19), Lpe (22:6) [cytosol]
   Evidence: PMID 10856719 Closed in the default model.

3922. Transport of 2-Linoleoylglycerophosphoethanolamine (MAR11621), EC 3.6.3.1
   ATP [cytosol] + H2O [cytosol] + 2-Linoleoylglycerophosphoethanolamine [cytosol] => ADP [cytosol] + H+ [cytosol] + Pi [cytosol] + 2-Linoleoylglycerophosphoethanolamine [extracellular]
   Genes: ATP11A or ATP11C
   Evidence: PMID 25947375 Closed in the default model.

3923. Transport of 2-Linoleoylglycerophosphoethanolamine, Vescicular (MAR11688), EC 3.6.3.44, 3.6.3.1
   2-Linoleoylglycerophosphoethanolamine [extracellular] => 2-Linoleoylglycerophosphoethanolamine [cytosol]
   Evidence: PMID 10856719 Closed in the default model.

3924. Transport of 1-Arachidonoyl-Sn-Glycero-3-Phosphoethanolamine (MAR11622), EC 3.6.3.1
   ATP [cytosol] + H2O [cytosol] + 1-Arachidonoyl-Sn-Glycero-3-Phosphoethanolamine [cytosol] => ADP [cytosol] + H+ [cytosol] + Pi [cytosol] + 1-Arachidonoyl-Sn-Glycero-3-Phosphoethanolamine [extracellular]
   Genes: ATP11A or ATP11C
   Evidence: PMID 25947375 Closed in the default model.

3925. Transport of 1-Arachidonoyl-Sn-Glycero-3-Phosphoethanolamine, Vescicular (MAR11689), EC 3.6.3.44, 3.6.3.1
   1-Arachidonoyl-Sn-Glycero-3-Phosphoethanolamine [extracellular] => 1-Arachidonoyl-Sn-Glycero-3-Phosphoethanolamine [cytosol]
   Evidence: PMID 10856719 Closed in the default model.

3926. Transport of 1-Dihomo-Linolenoylglycerophosphoethanolamine (20:3, Delta 8, 11, 14) (MAR11623), EC 3.6.3.1
   ATP [cytosol] + H2O [cytosol] + 1-Dihomo-Linolenoylglycerophosphoethanolamine (20:3, Delta 8, 11, 14) [cytosol] => ADP [cytosol] + H+ [cytosol] + Pi [cytosol] + 1-Dihomo-Linolenoylglycerophosphoethanolamine (20:3, Delta 8, 11, 14) [extracellular]
   Genes: ATP11A or ATP11C
   Evidence: PMID 25947375 Closed in the default model.

3927. Transport of 1-Dihomo-Linolenoylglycerophosphoethanolamine (20:3, Delta 8, 11, 14), Vescicular (MAR11690), EC 3.6.3.44, 3.6.3.1
   1-Dihomo-Linolenoylglycerophosphoethanolamine (20:3, Delta 8, 11, 14) [extracellular] => 1-Dihomo-Linolenoylglycerophosphoethanolamine (20:3, Delta 8, 11, 14) [cytosol]
   Evidence: PMID 10856719 Closed in the default model.

3928. Transport of 1-Linoleoylglycerophosphoethanolamine (Delta 9, 12) (MAR11624), EC 3.6.3.1
   ATP [cytosol] + H2O [cytosol] + 1-Linoleoylglycerophosphoethanolamine (Delta 9,12) [cytosol] => ADP [cytosol] + H+ [cytosol] + Pi [cytosol] + 1-Linoleoylglycerophosphoethanolamine (Delta 9,12) [extracellular]
   Genes: ATP11A or ATP11C
   Evidence: PMID 25947375 Closed in the default model.

3929. Transport of 1-Linoleoylglycerophosphoethanolamine (Delta 9, 12), Vescicular (MAR11691), EC 3.6.3.44, 3.6.3.1
   1-Linoleoylglycerophosphoethanolamine (Delta 9,12) [extracellular] => 1-Linoleoylglycerophosphoethanolamine (Delta 9,12) [cytosol]
   Evidence: PMID 10856719 Closed in the default model.

3930. Transport of 1-Palmitoylglycerophosphoethanolamine (MAR11625), EC 3.6.3.1
   ATP [cytosol] + H2O [cytosol] + 1-Palmitoylglycerophosphoethanolamine [cytosol] => ADP [cytosol] + H+ [cytosol] + Pi [cytosol] + 1-Palmitoylglycerophosphoethanolamine [extracellular]
   Genes: ATP11A or ATP11C
   Evidence: PMID 25947375 Closed in the default model.

3931. Transport of 1-Palmitoylglycerophosphoethanolamine, Vescicular (MAR11693), EC 3.6.3.1
   1-Palmitoylglycerophosphoethanolamine [extracellular] => 1-Palmitoylglycerophosphoethanolamine [cytosol]
   Evidence: PMID 10856719 Closed in the default model.

3932. Transport of 1-Oleoylglycerophosphoethanolamine (Delta 9) (MAR11626), EC 3.6.3.1
   ATP [cytosol] + H2O [cytosol] + 1-Oleoylglycerophosphoethanolamine (Delta 9) [cytosol] => ADP [cytosol] + H+ [cytosol] + Pi [cytosol] + 1-Oleoylglycerophosphoethanolamine (Delta 9) [extracellular]
   Genes: ATP11A or ATP11C
   Evidence: PMID 25947375 Closed in the default model.

3933. Transport of 1-Oleoylglycerophosphoethanolamine (Delta 9), Vescicular (MAR11692), EC 3.6.3.1
   1-Oleoylglycerophosphoethanolamine (Delta 9) [extracellular] => 1-Oleoylglycerophosphoethanolamine (Delta 9) [cytosol]
   Evidence: PMID 10856719 Closed in the default model.

3934. Transport of 1-Palmitoylglycerophosphocholine (MAR11627), EC 3.6.3.44, 3.6.3.1
   ATP [cytosol] + H2O [cytosol] + 1-Palmitoylglycerophosphocholine [cytosol] => ADP [cytosol] + H+ [cytosol] + Pi [cytosol] + 1-Palmitoylglycerophosphocholine [extracellular]
   Genes: ABCB4 or ATP8B1 or ATP8B2 or ABCA1 or ATP10A
   Evidence: PMID 9070263, 11355874, 25947375 Closed in the default model.

3935. Transport of 1-Palmitoylglycerophosphocholine, Vescicular (MAR11677), EC 3.6.3.44, 3.6.3.1
   1-Palmitoylglycerophosphocholine [extracellular] => 1-Palmitoylglycerophosphocholine [cytosol]
   Evidence: PMID 10856719 Closed in the default model.

3936. Transport of 1-Stearoylglycerophosphoethanolamine (MAR11628), EC 3.6.3.1
   ATP [cytosol] + H2O [cytosol] + 1-Stearoylglycerophosphoethanolamine [cytosol] => ADP [cytosol] + H+ [cytosol] + Pi [cytosol] + 1-Stearoylglycerophosphoethanolamine [extracellular]
   Genes: ATP11A or ATP11C
   Evidence: PMID 25947375 Closed in the default model.

3937. Transport of 1-Stearoylglycerophosphoethanolamine, Vescicular (MAR11694), EC 3.6.3.1
   1-Stearoylglycerophosphoethanolamine [extracellular] => 1-Stearoylglycerophosphoethanolamine [cytosol]
   Evidence: PMID 10856719 Closed in the default model.

3938. Transport of Sphingomyelin (D18:0/24:1) (MAR11630)
   Sm (D18:0/24:1), Sphingomyelin [cytosol] => Sm (D18:0/24:1), Sphingomyelin [extracellular] Closed in the default model.

3939. Transport of Sphingomyelin (D18:0/24:1) Vescicular Transport (MAR11697), EC 3.6.3.1
   Sm (D18:0/24:1), Sphingomyelin [extracellular] => Sm (D18:0/24:1), Sphingomyelin [cytosol]
   Evidence: PMID 11581500, 10856719

3940. Transport of Sphingomyelin (D18:0/24:1), Active Transport (MAR11696), EC 3.6.3.44
   ATP [cytosol] + H2O [cytosol] + Sm (D18:0/24:1), Sphingomyelin [cytosol] => ADP [cytosol] + H+ [cytosol] + Pi [cytosol] + Sm (D18:0/24:1), Sphingomyelin [extracellular]
   Genes: ABCB1 or ABCC1

3941. Transport of Sphingomyelin (D18:1/14:0) (MAR11631)
   Sm (D18:1/14:0), Sphingomyelin [cytosol] => Sm (D18:1/14:0), Sphingomyelin [extracellular] Closed in the default model.

3942. Transport of Sphingomyelin (D18:1/14:0), Vescicular Transport (MAR11699), EC 3.6.3.1
   Sm (D18:1/14:0), Sphingomyelin [extracellular] => Sm (D18:1/14:0), Sphingomyelin [cytosol]
   Evidence: PMID 11581500, 10856719

3943. Transport of Sphingomyelin (D18:1/14:0), Active Transport (MAR11698), EC 3.6.3.44
   ATP [cytosol] + H2O [cytosol] + Sm (D18:1/14:0), Sphingomyelin [cytosol] => ADP [cytosol] + H+ [cytosol] + Pi [cytosol] + Sm (D18:1/14:0), Sphingomyelin [extracellular]
   Genes: ABCB1 or ABCC1

3944. Transport of Sphingomyelin (D18:1/15:0) (MAR11632)
   Sm (D18:1/15:0), Sphingomyelin [cytosol] => Sm (D18:1/15:0), Sphingomyelin [extracellular] Closed in the default model.

3945. Transport of Sphingomyelin (D18:1/15:0), Vescicular Transport (MAR11701), EC 3.6.3.1
   Sm (D18:1/15:0), Sphingomyelin [extracellular] => Sm (D18:1/15:0), Sphingomyelin [cytosol]
   Evidence: PMID 11581500, 10856719

3946. Transport of Sphingomyelin (D18:1/15:0), Active Transport (MAR11700), EC 3.6.3.44
   ATP [cytosol] + H2O [cytosol] + Sm (D18:1/15:0), Sphingomyelin [cytosol] => ADP [cytosol] + H+ [cytosol] + Pi [cytosol] + Sm (D18:1/15:0), Sphingomyelin [extracellular]
   Genes: ABCB1 or ABCC1

3947. Transport of Sphingomyelin (D18:1/16:0) (MAR11633)
   Sm (D18:1/16:0), Sphingomyelin [cytosol] => Sm (D18:1/16:0), Sphingomyelin [extracellular] Closed in the default model.

3948. Transport of Sphingomyelin (D18:1/16:0), Vescicular Transport (MAR11703), EC 3.6.3.1
   Sm (D18:1/16:0), Sphingomyelin [extracellular] => Sm (D18:1/16:0), Sphingomyelin [cytosol]
   Evidence: PMID 11581500, 10856719

3949. Transport of Sphingomyelin (D18:1/16:0), Active Transport (MAR11702), EC 3.6.3.44
   ATP [cytosol] + H2O [cytosol] + Sm (D18:1/16:0), Sphingomyelin [cytosol] => ADP [cytosol] + H+ [cytosol] + Pi [cytosol] + Sm (D18:1/16:0), Sphingomyelin [extracellular]
   Genes: ABCB1 or ABCC1

3950. Transport of Sphingomyelin (D18:1/16:1) (MAR11634)
   Sm (D18:1/16:1), Sphingomyelin [cytosol] => Sm (D18:1/16:1), Sphingomyelin [extracellular] Closed in the default model.

3951. Transport of Sphingomyelin (D18:1/16:1), Vescicular Transport (MAR11705), EC 3.6.3.1
   Sm (D18:1/16:1), Sphingomyelin [extracellular] => Sm (D18:1/16:1), Sphingomyelin [cytosol]
   Evidence: PMID 11581500, 10856719

3952. Transport of Sphingomyelin (D18:1/16:1), Active Transport (MAR11704), EC 3.6.3.44
   ATP [cytosol] + H2O [cytosol] + Sm (D18:1/16:1), Sphingomyelin [cytosol] => ADP [cytosol] + H+ [cytosol] + Pi [cytosol] + Sm (D18:1/16:1), Sphingomyelin [extracellular]
   Genes: ABCB1 or ABCC1

3953. Transport of Sphingomyelin (D18:1/17:0) (MAR11635), EC 2.3.1.13
   Sm (D18:1/17:0), Sphingomyelin [cytosol] => Sm (D18:1/17:0), Sphingomyelin [extracellular] Closed in the default model.

3954. Transport of Sphingomyelin (D18:1/17:0), Vescicular (MAR11707), EC 3.6.3.1
   Sm (D18:1/17:0), Sphingomyelin [extracellular] => Sm (D18:1/17:0), Sphingomyelin [cytosol]
   Evidence: PMID 11581500, 10856719

3955. Transport of Sphingomyelin (D18:1/17:0), Active (MAR11706), EC 3.6.3.44
   ATP [cytosol] + H2O [cytosol] + Sm (D18:1/17:0), Sphingomyelin [cytosol] => ADP [cytosol] + H+ [cytosol] + Pi [cytosol] + Sm (D18:1/17:0), Sphingomyelin [extracellular]
   Genes: ABCB1 or ABCC1

3956. Transport of Sphingomyelin (D18:1/18:0) (MAR11636)
   Sm (D18:1/18:0), Sphingomyelin [cytosol] => Sm (D18:1/18:0), Sphingomyelin [extracellular] Closed in the default model.

3957. Transport of Sphingomyelin (D18:1/18:0), Vescicular (MAR11709)
   Sm (D18:1/18:0), Sphingomyelin [extracellular] => Sm (D18:1/18:0), Sphingomyelin [cytosol]
   Evidence: PMID 11581500, 10856719

3958. Transport of Sphingomyelin (D18:1/18:0), Active (MAR11708), EC 3.6.3.44
   ATP [cytosol] + H2O [cytosol] + Sm (D18:1/18:0), Sphingomyelin [cytosol] => ADP [cytosol] + H+ [cytosol] + Pi [cytosol] + Sm (D18:1/18:0), Sphingomyelin [extracellular]
   Genes: ABCB1 or ABCC1

3959. Transport of Sphingomyelin (D18:1/18:1) (MAR11637)
   Sm (D18:1/18:1), Sphingomyelin [cytosol] => Sm (D18:1/18:1), Sphingomyelin [extracellular] Closed in the default model.

3960. Transport of Sphingomyelin (D18:1/18:1), Vescicular (MAR11711)
   Sm (D18:1/18:1), Sphingomyelin [extracellular] => Sm (D18:1/18:1), Sphingomyelin [cytosol]
   Evidence: PMID 11581500, 10856719

3961. Transport of Sphingomyelin (D18:1/18:1), Active (MAR11710), EC 3.6.3.44
   ATP [cytosol] + H2O [cytosol] + Sm (D18:1/18:1), Sphingomyelin [cytosol] => ADP [cytosol] + H+ [cytosol] + Pi [cytosol] + Sm (D18:1/18:1), Sphingomyelin [extracellular]
   Genes: ABCB1 or ABCC1

3962. Transport of Sphingomyelin (D18:1/20:0) (MAR11638)
   Sm (D18:1/20:0), Sphingomyelin [cytosol] => Sm (D18:1/20:0), Sphingomyelin [extracellular] Closed in the default model.

3963. Transport of Sphingomyelin (D18:1/20:0), Vescicular (MAR11713)
   Sm (D18:1/20:0), Sphingomyelin [extracellular] => Sm (D18:1/20:0), Sphingomyelin [cytosol]
   Evidence: PMID 11581500, 10856719

3964. Transport of Sphingomyelin (D18:1/20:0), Active (MAR11712), EC 3.6.3.44
   ATP [cytosol] + H2O [cytosol] + Sm (D18:1/20:0), Sphingomyelin [cytosol] => ADP [cytosol] + H+ [cytosol] + Pi [cytosol] + Sm (D18:1/20:0), Sphingomyelin [extracellular]
   Genes: ABCB1 or ABCC1

3965. Transport of Sphingomyelin (D18:1/20:1) (MAR11639)
   Sm (D18:1/20:1), Sphingomyelin [cytosol] => Sm (D18:1/20:1), Sphingomyelin [extracellular] Closed in the default model.

3966. Transport of Sphingomyelin (D18:1/20:1), Vescicular (MAR11715)
   Sm (D18:1/20:1), Sphingomyelin [extracellular] => Sm (D18:1/20:1), Sphingomyelin [cytosol]
   Evidence: PMID 11581500, 10856719

3967. Transport of Sphingomyelin (D18:1/20:1), Active (MAR11714), EC 3.6.3.44
   ATP [cytosol] + H2O [cytosol] + Sm (D18:1/20:1), Sphingomyelin [cytosol] => ADP [cytosol] + H+ [cytosol] + Pi [cytosol] + Sm (D18:1/20:1), Sphingomyelin [extracellular]
   Genes: ABCB1 or ABCC1

3968. Transport of Sphingomyelin (D18:1/21:0) (MAR11640)
   Sm (D18:1/21:0), Sphingomyelin [cytosol] => Sm (D18:1/21:0), Sphingomyelin [extracellular] Closed in the default model.

3969. Transport of Sphingomyelin (D18:1/21:0), Vescicular (MAR11717)
   Sm (D18:1/21:0), Sphingomyelin [extracellular] => Sm (D18:1/21:0), Sphingomyelin [cytosol]
   Evidence: PMID 11581500, 10856719

3970. Transport of Sphingomyelin (D18:1/21:0), Active (MAR11716), EC 3.6.3.44
   ATP [cytosol] + H2O [cytosol] + Sm (D18:1/21:0), Sphingomyelin [cytosol] => ADP [cytosol] + H+ [cytosol] + Pi [cytosol] + Sm (D18:1/21:0), Sphingomyelin [extracellular]
   Genes: ABCB1 or ABCC1

3971. Transport of Sphingomyelin (D18:1/22:0) (MAR11641)
   Sm (D18:1/22:0), Sphingomyelin [cytosol] => Sm (D18:1/22:0), Sphingomyelin [extracellular] Closed in the default model.

3972. Transport of Sphingomyelin (D18:1/22:0), Vescicular Transport (MAR11719)
   Sm (D18:1/22:0), Sphingomyelin [extracellular] => Sm (D18:1/22:0), Sphingomyelin [cytosol]
   Evidence: PMID 11581500, 10856719

3973. Transport of Sphingomyelin (D18:1/22:0), Active Transport (MAR11718), EC 3.6.3.44
   ATP [cytosol] + H2O [cytosol] + Sm (D18:1/22:0), Sphingomyelin [cytosol] => ADP [cytosol] + H+ [cytosol] + Pi [cytosol] + Sm (D18:1/22:0), Sphingomyelin [extracellular]
   Genes: ABCB1 or ABCC1

3974. Transport of Sphingomyelin (D18:1/22:1) (MAR11642), EC 2.3.1.13
   Sm (D18:1/22:1), Sphingomyelin [cytosol] => Sm (D18:1/22:1), Sphingomyelin [extracellular] Closed in the default model.

3975. Transport of Sphingomyelin (D18:1/22:1), Vescicular (MAR11721)
   Sm (D18:1/22:1), Sphingomyelin [extracellular] => Sm (D18:1/22:1), Sphingomyelin [cytosol]
   Evidence: PMID 11581500, 10856719

3976. Transport of Sphingomyelin (D18:1/22:1), Active (MAR11720), EC 3.6.3.44
   ATP [cytosol] + H2O [cytosol] + Sm (D18:1/22:1), Sphingomyelin [cytosol] => ADP [cytosol] + H+ [cytosol] + Pi [cytosol] + Sm (D18:1/22:1), Sphingomyelin [extracellular]
   Genes: ABCB1 or ABCC1

3977. Transport of Sphingomyelin (D18:1/23:0) (MAR11643)
   Sm (D18:1/23:0), Sphingomyelin [cytosol] => Sm (D18:1/23:0), Sphingomyelin [extracellular] Closed in the default model.

3978. Transport of Sphingomyelin (D18:1/23:0), Vescicular (MAR11723)
   Sm (D18:1/23:0), Sphingomyelin [extracellular] => Sm (D18:1/23:0), Sphingomyelin [cytosol]
   Evidence: PMID 11581500, 10856719

3979. Transport of Sphingomyelin (D18:1/23:0), Active (MAR11722), EC 3.6.3.44
   ATP [cytosol] + H2O [cytosol] + Sm (D18:1/23:0), Sphingomyelin [cytosol] => ADP [cytosol] + H+ [cytosol] + Pi [cytosol] + Sm (D18:1/23:0), Sphingomyelin [extracellular]
   Genes: ABCB1 or ABCC1

3980. Transport of Sphingomyelin (D18:0/24:0) (MAR11644)
   Sm (D18:0/24:0), Sphingomyelin [cytosol] => Sm (D18:0/24:0), Sphingomyelin [extracellular] Closed in the default model.

3981. Transport of Sphingomyelin (D18:0/24:0), Vescicular Transport (MAR11725)
   Sm (D18:0/24:0), Sphingomyelin [extracellular] => Sm (D18:0/24:0), Sphingomyelin [cytosol]
   Evidence: PMID 11581500, 10856719

3982. Transport of Sphingomyelin (D18:0/24:0), Active Transport (MAR11724), EC 3.6.3.44
   ATP [cytosol] + H2O [cytosol] + Sm (D18:0/24:0), Sphingomyelin [cytosol] => ADP [cytosol] + H+ [cytosol] + Pi [cytosol] + Sm (D18:0/24:0), Sphingomyelin [extracellular]
   Genes: ABCB1 or ABCC1

3983. Transport of Sphingomyelin (D18:0/25:0) (MAR11645)
   Sm (D18:0/25:0), Sphingomyelin [cytosol] => Sm (D18:0/25:0), Sphingomyelin [extracellular] Closed in the default model.

3984. Transport of Sphingomyelin (D18:0/25:0), Vescicular Transport (MAR11727)
   Sm (D18:0/25:0), Sphingomyelin [extracellular] => Sm (D18:0/25:0), Sphingomyelin [cytosol]
   Evidence: PMID 11581500, 10856719

3985. Transport of Sphingomyelin (D18:0/25:0), Active Transport (MAR11726), EC 3.6.3.44
   ATP [cytosol] + H2O [cytosol] + Sm (D18:0/25:0), Sphingomyelin [cytosol] => ADP [cytosol] + H+ [cytosol] + Pi [cytosol] + Sm (D18:0/25:0), Sphingomyelin [extracellular]
   Genes: ABCB1 or ABCC1

3986. Transport of 2-Hydroxy-Isocaproate, Extracellular, Uptake (MAR11728), EC 3.6.3.44
   2-Hydroxy-Isocaproate [extracellular] => 2-Hydroxy-Isocaproate [cytosol] Closed in the default model.

3987. Transport of 2-Hydroxy-Isocaproate, Extracellular, Secretion (MAR11729)
   2-Hydroxy-Isocaproate [cytosol] => 2-Hydroxy-Isocaproate [extracellular] Closed in the default model.

3988. Facilitated Diffusion via Aquaporin into Extracellular Space (MAR11775), EC 3.6.3.44
   methylamine [cytosol] <=> methylamine [extracellular]
   Genes: AQP8
   Evidence: PMID 15948717

3989. Transport via Proton Antiport (Ammonium Transporter Rh Type C Or Type B) into Extracellular Space (MAR11803)
   H+ [cytosol] + methylamine [extracellular] => H+ [extracellular] + methylamine [cytosol]
   Genes: RHBG or RHCG Closed in the default model.

3990. Uptake via Octn2 Transporter into Extracellular Space (MAR11808)
   Na+ [extracellular] + hexadecenoylcarnitine(9) [extracellular] => hexadecenoylcarnitine(9) [cytosol] + Na+ [cytosol]
   Genes: SLC1A5 or SLC22A5
   Evidence: PMID 9685390, 11306651 Closed in the default model.

3991. Passive Diffusion into Extracellular Space (MAR11948)
   hexadecenoylcarnitine(9) [cytosol] <=> hexadecenoylcarnitine(9) [extracellular]
   Evidence: PMID 26037250

3992. Transport As Vitamin D (MAR11815)
   calcitriol [extracellular] => calcitriol [cytosol]
   Genes: NPC1L1 or SCARB1 or CD36

3993. Assumed Passive Diffusion into Extracellular Space (MAR11964)
   calcitriol [cytosol] => calcitriol [extracellular] Closed in the default model.

3994. Transport of Apo B, Extracellular (MAR11986)
   apoB100 [cytosol] => apoB100 [extracellular] Closed in the default model.

3995. Transport of Apo B, Extracellular (MAR11988)
   apoB100 [extracellular] => apoB100 [cytosol] Closed in the default model.

3996. Transport of Apo C1, Extracellular (MAR11989)
   apoC1 [cytosol] => apoC1 [extracellular] Closed in the default model.

3997. Transport of Apo C1, Extracellular (MAR11991)
   apoC1 [extracellular] => apoC1 [cytosol] Closed in the default model.

3998. Transport of Apo C2, Extracellular (MAR11992)
   apoC2 [cytosol] => apoC2 [extracellular] Closed in the default model.

3999. Transport of Apo C2, Extracellular (MAR11994)
   apoC2 [extracellular] => apoC2 [cytosol] Closed in the default model.

4000. Transport of Apo C3, Extracellular (MAR11995)
   apoC3 [cytosol] => apoC3 [extracellular] Closed in the default model.

4001. Transport of Apo C3, Extracellular (MAR11997)
   apoC3 [extracellular] => apoC3 [cytosol] Closed in the default model.

4002. Transport of Apo E, Extracellular (MAR11998)
   apoE [cytosol] => apoE [extracellular] Closed in the default model.

4003. Transport of Apo E, Extracellular (MAR12000)
   apoE [extracellular] => apoE [cytosol] Closed in the default model.

4004. Cholic acid 3-sulfate ABC bile acid transporter (MAR12171)
   ATP [cytosol] + H2O [cytosol] + Cholic acid 3-sulfate [cytosol] => ADP [cytosol] + H+ [cytosol] + Pi [cytosol] + Cholic acid 3-sulfate [extracellular]
   Genes: ABCC2 or ABCC3 or ABCG2 or ABCC4
   Evidence: PMID 19131563, 25210150 Closed in the default model.

4005. Cholic acid 3-sulfate transport via bicarbonate countertransport (MAR12172)
   HCO3- [cytosol] + Cholic acid 3-sulfate [extracellular] => HCO3- [extracellular] + Cholic acid 3-sulfate [cytosol]
   Genes: SLCO1B3 or SLCO1B1
   Evidence: PMID 19131563 Closed in the default model.

4006. Deoxycholic acid 3-sulfate ABC bile acid transporter (MAR12195)
   ATP [cytosol] + H2O [cytosol] + Deoxycholic acid 3-sulfate [cytosol] => ADP [cytosol] + H+ [cytosol] + Pi [cytosol] + Deoxycholic acid 3-sulfate [extracellular]
   Genes: ABCC2 or ABCC3 or ABCG2 or ABCC4
   Evidence: PMID 19131563, 25210150 Closed in the default model.

4007. Deoxycholic acid 3-sulfate transport via bicarbonate countertransport (MAR12196)
   HCO3- [cytosol] + Deoxycholic acid 3-sulfate [extracellular] => HCO3- [extracellular] + Deoxycholic acid 3-sulfate [cytosol]
   Genes: SLCO1B3 or SLCO1B1
   Evidence: PMID 19131563 Closed in the default model.

4008. Glycocholic acid 3-sulfate ABC bile acid transporter (MAR12234)
   ATP [cytosol] + H2O [cytosol] + Glycocholic acid 3-sulfate [cytosol] => ADP [cytosol] + H+ [cytosol] + Pi [cytosol] + Glycocholic acid 3-sulfate [extracellular]
   Genes: ABCC2 or ABCC3 or ABCG2 or ABCC4
   Evidence: PMID 19131563, 25210150 Closed in the default model.

4009. Glycocholic acid 3-sulfate transport via bicarbonate countertransport (MAR12235)
   HCO3- [cytosol] + Glycocholic acid 3-sulfate [extracellular] => HCO3- [extracellular] + Glycocholic acid 3-sulfate [cytosol]
   Genes: SLCO1B3 or SLCO1B1
   Evidence: PMID 19131563 Closed in the default model.

4010. Glycochenodeoxycholic acid 3-sulfate ABC bile acid transporter (MAR12237)
   ATP [cytosol] + H2O [cytosol] + Glycochenodeoxycholic acid 3-sulfate [cytosol] => ADP [cytosol] + H+ [cytosol] + Pi [cytosol] + Glycochenodeoxycholic acid 3-sulfate [extracellular]
   Genes: ABCC2 or ABCC3 or ABCG2 or ABCC4
   Evidence: PMID 19131563, 25210150 Closed in the default model.

4011. Glycochenodeoxycholic acid 3-sulfate via bicarbonate countertransport (MAR12238)
   HCO3- [cytosol] + Glycochenodeoxycholic acid 3-sulfate [extracellular] => HCO3- [extracellular] + Glycochenodeoxycholic acid 3-sulfate [cytosol]
   Genes: SLCO1B3 or SLCO1B1
   Evidence: PMID 19131563 Closed in the default model.

4012. Glycodeoxycholic acid 3-sulfate ABC bile acid transporter (MAR12240)
   ATP [cytosol] + H2O [cytosol] + Glycodeoxycholic acid 3-sulfate [cytosol] => ADP [cytosol] + H+ [cytosol] + Pi [cytosol] + Glycodeoxycholic acid 3-sulfate [extracellular]
   Genes: ABCC2 or ABCC3 or ABCG2 or ABCC4
   Evidence: PMID 19131563, 25210150 Closed in the default model.

4013. Glycodeoxycholic acid 3-sulfate via bicarbonate countertransport (MAR12241)
   HCO3- [cytosol] + Glycodeoxycholic acid 3-sulfate [extracellular] => HCO3- [extracellular] + Glycodeoxycholic acid 3-sulfate [cytosol]
   Genes: SLCO1B3 or SLCO1B1
   Evidence: PMID 19131563 Closed in the default model.

4014. Glycoursodeoxycholic acid 3-sulfate ABC bile acid transporter (MAR12243)
   ATP [cytosol] + H2O [cytosol] + Glycoursodeoxycholic acid 3-sulfate [cytosol] => ADP [cytosol] + H+ [cytosol] + Pi [cytosol] + Glycoursodeoxycholic acid 3-sulfate [extracellular]
   Genes: ABCC2 or ABCC3 or ABCG2 or ABCC4
   Evidence: PMID 19131563, 25210150 Closed in the default model.

4015. Glycoursodeoxycholic acid 3-sulfate via bicarbonate countertransport (MAR12244)
   HCO3- [cytosol] + Glycoursodeoxycholic acid 3-sulfate [extracellular] => HCO3- [extracellular] + Glycoursodeoxycholic acid 3-sulfate [cytosol]
   Genes: SLCO1B3 or SLCO1B1
   Evidence: PMID 19131563 Closed in the default model.

4016. Lithocholic acid 3-sulfate ABC bile acid transporter (MAR12280)
   ATP [cytosol] + H2O [cytosol] + Lithocholic acid 3-sulfate [cytosol] => ADP [cytosol] + H+ [cytosol] + Pi [cytosol] + Lithocholic acid 3-sulfate [extracellular]
   Genes: ABCC2 or ABCC3 or ABCG2 or ABCC4
   Evidence: PMID 19131563, 25210150 Closed in the default model.

4017. Lithocholic acid 3-sulfate transport via bicarbonate countertransport (MAR12281)
   HCO3- [cytosol] + Lithocholic acid 3-sulfate [extracellular] => HCO3- [extracellular] + Lithocholic acid 3-sulfate [cytosol]
   Genes: SLCO1B3 or SLCO1B1
   Evidence: PMID 19131563 Closed in the default model.

4018. Taurocholic acid 3-sulfate ABC bile acid transporter (MAR12284)
   ATP [cytosol] + H2O [cytosol] + Taurocholic acid 3-sulfate [cytosol] => ADP [cytosol] + H+ [cytosol] + Pi [cytosol] + Taurocholic acid 3-sulfate [extracellular]
   Genes: ABCC2 or ABCC3 or ABCG2 or ABCC4
   Evidence: PMID 19131563, 25210150 Closed in the default model.

4019. Taurocholic acid 3-sulfate transport via bicarbonate countertransport (MAR12285)
   HCO3- [cytosol] + Taurocholic acid 3-sulfate [extracellular] => HCO3- [extracellular] + Taurocholic acid 3-sulfate [cytosol]
   Genes: SLCO1B3 or SLCO1B1
   Evidence: PMID 19131563 Closed in the default model.

4020. Taurochenodeoxycholic acid 3-sulfate ABC bile acid transporter (MAR12287)
   ATP [cytosol] + H2O [cytosol] + Taurochenodeoxycholic acid 3-sulfate [cytosol] => ADP [cytosol] + H+ [cytosol] + Pi [cytosol] + Taurochenodeoxycholic acid 3-sulfate [extracellular]
   Genes: ABCC2 or ABCC3 or ABCG2 or ABCC4
   Evidence: PMID 19131563, 25210150 Closed in the default model.

4021. Taurochenodeoxycholic acid 3-sulfate transport via bicarbonate countertransport (MAR12288)
   HCO3- [cytosol] + Taurochenodeoxycholic acid 3-sulfate [extracellular] => HCO3- [extracellular] + Taurochenodeoxycholic acid 3-sulfate [cytosol]
   Genes: SLCO1B3 or SLCO1B1
   Evidence: PMID 19131563 Closed in the default model.

4022. Taurodeoxycholic acid 3-sulfate ABC bile acid transporter (MAR12291)
   ATP [cytosol] + H2O [cytosol] + Taurodeoxycholic acid 3-sulfate [cytosol] => ADP [cytosol] + H+ [cytosol] + Pi [cytosol] + Taurodeoxycholic acid 3-sulfate [extracellular]
   Genes: ABCC2 or ABCC3 or ABCG2 or ABCC4
   Evidence: PMID 19131563, 25210150 Closed in the default model.

4023. Taurodeoxycholic acid 3-sulfate transport via bicarbonate countertransport (MAR12292)
   HCO3- [cytosol] + Taurodeoxycholic acid 3-sulfate [extracellular] => HCO3- [extracellular] + Taurodeoxycholic acid 3-sulfate [cytosol]
   Genes: SLCO1B3 or SLCO1B1
   Evidence: PMID 19131563 Closed in the default model.

4024. Tauroursodeoxycholic acid 3-sulfate ABC bile acid transporter (MAR12297)
   ATP [cytosol] + H2O [cytosol] + Tauroursodeoxycholic acid 3-sulfate [cytosol] => ADP [cytosol] + H+ [cytosol] + Pi [cytosol] + Tauroursodeoxycholic acid 3-sulfate [extracellular]
   Genes: ABCC2 or ABCC3 or ABCG2 or ABCC4
   Evidence: PMID 19131563, 25210150 Closed in the default model.

4025. Tauroursodeoxycholic acid 3-sulfate transport via bicarbonate countertransport (MAR12298)
   HCO3- [cytosol] + Tauroursodeoxycholic acid 3-sulfate [extracellular] => HCO3- [extracellular] + Tauroursodeoxycholic acid 3-sulfate [cytosol]
   Genes: SLCO1B3 or SLCO1B1
   Evidence: PMID 19131563 Closed in the default model.

4026. MAR10082
   ATP [cytosol] + H2O [cytosol] + omega-muricholic acid [cytosol] => ADP [cytosol] + H+ [cytosol] + Pi [cytosol] + omega-muricholic acid [extracellular]
   Genes: ABCB11 or ABCC3
   Evidence: PMID 17404808, 19498215 Closed in the default model.

4027. MAR10118
   2 Na+ [extracellular] + omega-muricholic acid [extracellular] => 2 Na+ [cytosol] + omega-muricholic acid [cytosol]
   Genes: SLC10A1
   Evidence: PMID 17404808, 19498215 Closed in the default model.

4028. MAR10103
   ATP [cytosol] + H2O [cytosol] + hyocholic acid [cytosol] => ADP [cytosol] + H+ [cytosol] + Pi [cytosol] + hyocholic acid [extracellular]
   Genes: ABCB11 or ABCC3
   Evidence: PMID 17404808, 19498215 Closed in the default model.

4029. MAR10119
   2 Na+ [extracellular] + hyocholic acid [extracellular] => 2 Na+ [cytosol] + hyocholic acid [cytosol]
   Genes: SLC10A1
   Evidence: PMID 17404808, 19498215 Closed in the default model.

4030. MAR10110
   ATP [cytosol] + H2O [cytosol] + dehydrocholic acid [cytosol] => ADP [cytosol] + H+ [cytosol] + Pi [cytosol] + dehydrocholic acid [extracellular]
   Genes: ABCB11 or ABCC3
   Evidence: PMID 17404808, 19498215 Closed in the default model.

4031. MAR10120
   2 Na+ [extracellular] + dehydrocholic acid [extracellular] => 2 Na+ [cytosol] + dehydrocholic acid [cytosol]
   Genes: SLC10A1
   Evidence: PMID 17404808, 19498215 Closed in the default model.

4032. MAR10125
   ATP [cytosol] + H2O [cytosol] + tauro-hyodeoxycholic acid [cytosol] => ADP [cytosol] + H+ [cytosol] + Pi [cytosol] + tauro-hyodeoxycholic acid [extracellular]
   Genes: ABCB11 or ABCC3
   Evidence: PMID 17404808, 19498215 Closed in the default model.

4033. MAR10127
   2 Na+ [extracellular] + tauro-hyodeoxycholic acid [extracellular] => 2 Na+ [cytosol] + tauro-hyodeoxycholic acid [cytosol]
   Genes: SLC10A1
   Evidence: PMID 17404808, 19498215 Closed in the default model.

Boundary reactions, extracellular, both ways: lathosterol.